One subsystem of AGORA2 Staphylococcus aureus subsp aureus VRS2, a genome-scale metabolic model of Staphylococcus aureus subsp aureus VRS2, version 2.01: 3 reactions and 3 genes.

reaction | equation | compartment | EC | gene rule | PMID
L-arabinitol:NADP oxidoreductase | L-arabinitol + Nicotinamide adenine dinucleotide phosphate <-> L-arabinose + proton + Nicotinamide adenine dinucleotide phosphate - reduced | cytosol | 1.1.1.21 | MQC_RS14155 or MQC_RS08845 | -
L-ribulose-5-phosphate 3-epimerase | L-Ribulose 5-phosphate <-> L-Xylulose 5-phosphate | cytosol | 5.1.3.22, 5.-.-.- | 1116215.3.1147_38.peg | -
UDPglucoseNAD+ oxidoreductase | Water + 2 Nicotinamide adenine dinucleotide + UDPglucose <-> 3 proton + 2 Nicotinamide adenine dinucleotide - reduced + UDP-D-glucuronate | cytosol | 1.1.1.22 | - | -

Subsystem: Pentose and glucuronate interconversions